Pyrimidine synthesis in Escherichia coli PA31
Subsystem of AGORA2 Escherichia coli PA31, a genome-scale metabolic model of Escherichia coli PA31, version 2.01. It holds 23 reactions and 17 genes.

1. Carbamoyl-Phosphate Synthase (Glutamine-Hydrolysing) (CBPS), EC 6.3.5.5
   2 ATP + L-glutamine + Water + Bicarbonate → 2 ADP + Carbamoyl phosphate + L-glutamate + 2 proton + hydrogenphosphate  (cytosol)
   Genes: 1005502.3.123_4.peg or 1005502.3.124_1.peg

2. aspartate carbamoyltransferase (ASPCT), EC 2.1.3.2
   L-aspartate + Carbamoyl phosphate → N-Carbamoyl-L-aspartate + proton + hydrogenphosphate  (cytosol)
   Genes: 1005502.3.5046_5.peg

3. Dihydroorotase (DHORTS), EC 3.5.2.3
   (S)-dihydroorotate + Water ⇌ N-Carbamoyl-L-aspartate + proton  (cytosol)
   Genes: 1005502.3.1392_6.peg

4. CTP Synthase (Glutamine) (CTPS2), EC 6.3.4.2
   ATP + L-glutamine + Water + UTP → ADP + CTP + L-glutamate + 2 proton + hydrogenphosphate  (cytosol)
   Genes: 1005502.3.3482_19.peg

5. dihydoorotic acid dehydrogenase (quinone8) (DHORD2), EC 1.3.5.2
   (S)-dihydroorotate + Ubiquinone-8 → Orotate + Ubiquinol-8  (cytosol)
   Genes: 1005502.3.1078_12.peg

6. Orotidine-5-phosphate pyrophosphate phosphoribosyltransferase (OROTPT), EC 2.4.2.10
   Orotate + 5-Phospho-alpha-D-ribose 1-diphosphate → Orotidine 5-phosphate + Diphosphate  (cytosol)
   Genes: 1005502.3.4389_13.peg

7. Orotidine-5-Phosphate Decarboxylase (OMPDC), EC 4.1.1.23
   proton + Orotidine 5-phosphate → Carbon dioxide + UMP  (cytosol)
   Genes: 1005502.3.1731_14.peg

8. dihydroorotic acid (menaquinone-8) (DHORD5), EC 1.3.5.2
   (S)-dihydroorotate + Menaquinone 8 → Menaquinol 8 + Orotate  (cytosol)
   Genes: 1005502.3.1078_12.peg

9. Uridine Kinase (ATP:Uridine) (URIK1), EC 2.7.1.213, 2.7.1.48
   ATP + Uridine → ADP + proton + UMP  (cytosol)
   Genes: ECPA31_RS12080

10. cytidine kinase (dCTP:Cytidine) (URIK10), EC 2.7.1.48
   Cytidine + dCTP → CMP + dCDP + proton  (cytosol)
   Genes: ECPA31_RS12080

11. cytidine kinase (dUTP:Cytidine) (URIK11), EC 2.7.1.48
   Cytidine + dUTP → CMP + dUDP + proton  (cytosol)
   Genes: ECPA31_RS12080

12. cytidine kinase (dATP:Cytidine) (URIK12), EC 2.7.1.48
   Cytidine + dATP → CMP + dADP + proton  (cytosol)
   Genes: ECPA31_RS12080

13. cytidine kinase (dGTP:Cytidine) (URIK13), EC 2.7.1.48
   Cytidine + dGTP → CMP + dGDP + proton  (cytosol)
   Genes: ECPA31_RS12080

14. cytidine kinase (dTTP:Cytidine) (URIK14), EC 2.7.1.48
   Cytidine + dTTP → CMP + dTDP + proton  (cytosol)
   Genes: ECPA31_RS12080

15. uridine kinase (GTP:Uridine) (URIK2), EC 2.7.1.48
   GTP + Uridine → GDP + proton + UMP  (cytosol)
   Genes: ECPA31_RS12080

16. uridine kinase (ITP:Uridine) (URIK3), EC 2.7.1.48
   ITP(3-) + Uridine → proton + IDP(3-) + UMP  (cytosol)
   Genes: ECPA31_RS12080

17. uridine kinase (UTP:Uridine) (URIK4), EC 2.7.1.48
   Uridine + UTP → proton + UDP + UMP  (cytosol)
   Genes: ECPA31_RS12080

18. uridine kinase (dCTP:Uridine) (URIK5), EC 2.7.1.48
   dCTP + Uridine → dCDP + proton + UMP  (cytosol)
   Genes: ECPA31_RS12080

19. uridine kinase (dUTP:Uridine) (URIK6), EC 2.7.1.48
   dUTP + Uridine → dUDP + proton + UMP  (cytosol)
   Genes: ECPA31_RS12080

20. uridine kinase (dATP:Uridine) (URIK7), EC 2.7.1.48
   dATP + Uridine → dADP + proton + UMP  (cytosol)
   Genes: ECPA31_RS12080

21. uridine kinase (dGTP:Uridine) (URIK8), EC 2.7.1.48
   dGTP + Uridine → dGDP + proton + UMP  (cytosol)
   Genes: ECPA31_RS12080

22. uridine kinase (dTTP:Uridine) (URIK9), EC 2.7.1.48
   dTTP + Uridine → dTDP + proton + UMP  (cytosol)
   Genes: ECPA31_RS12080

23. yUMP synthetase (YUMPS), EC 4.2.1.70
   alpha-D-Ribose 5-phosphate + uracil ⇌ Water + Pseudouridine 5-phosphate  (cytosol)
   Genes: (ECPA31_RS06310 and ECPA31_RS10505) or (ECPA31_RS24150 and ECPA31_RS11125 and ECPA31_RS08995 and ECPA31_RS16440 and ECPA31_RS18000 and ECPA31_RS17675)

Genes: 1005502.3.5046_5.peg, 1005502.3.123_4.peg, 1005502.3.124_1.peg, 1005502.3.3482_19.peg, 1005502.3.1078_12.peg, 1005502.3.1392_6.peg, 1005502.3.1731_14.peg, 1005502.3.4389_13.peg, ECPA31_RS12080, ECPA31_RS06310, ECPA31_RS10505, ECPA31_RS24150, ECPA31_RS11125, ECPA31_RS08995, ECPA31_RS16440, ECPA31_RS18000, ECPA31_RS17675